Lactobacillus plantarum strain GB-LP1 (Tjmoutinho/Lactobacillus): D-Glutamine and D-glutamate metabolism
Organism: Lactiplantibacillus plantarum
3 reactions and 3 genes.
The model file names no subsystems; reactions are grouped by the subsystem or pathway that their identifiers have in BiGG, VMH, KEGG or MetaCyc, so a group may be only a fragment of its pathway.

reaction | equation | compartment | EC | gene rule | PMID
glutamate racemase | L-Glutamate ⇌ D-Glutamate | cytosol | 5.1.1.3 | 1590_._551_._peg_._1891 or 1590_._551_._peg_._1817 | -
UDP-N-acetylmuramoyl-L-alanine:D-glutamate ligase(ADP-forming) | ATP + D-Glutamate + UDP-N-acetylmuramoyl-L-alanine → ADP + Phosphate + H+ + UDP-N-acetylmuramoyl-L-alanyl-D-glutamate | cytosol | 6.3.2.9 | 1590_._551_._peg_._1827 | -
UDP-N-acetylmuramate:L-alanine ligase (ADP-forming) | ATP + L-Alanine + UDP-MurNAc → ADP + Phosphate + H+ + UDP-N-acetylmuramoyl-L-alanine | cytosol | 6.3.2.8 | - | -

Genes: 1590_._551_._peg_._1827, 1590_._551_._peg_._1891, 1590_._551_._peg_._1817